filtered-Reactions.tbl (DriesClose/Validation-PaRMMoSaHN): PWY-8017-2
Organism: an organism or community that the file does not name
5 reactions and 3 genes.

- 2-Oxoglutarate + L-Tryptophan <=> L-Glutamate + Indolepyruvate in the cytosol. L-Tryptophan:2-oxoglutarate aminotransferase (EC 2.6.1.1, 2.6.1.57, 2.6.1.27), encoded by OCPOBL_02380 or OCPOBL_04985. KEGG R00684; MetaNetX MNXR104947.
- 2-Oxoglutarate + 5-Hydroxy-L-tryptophan <=> L-Glutamate + 5-Hydroxyindolepyruvate in the cytosol. 5-Hydroxy-L-tryptophan:2-oxoglutarate aminotransferase (EC 2.6.1.1, 2.6.1.57, 2.6.1.27), encoded by OCPOBL_02380 or OCPOBL_04985. MetaNetX MNXR107675.
- (E)-Cinnamate + ETF-Reduced => H+ + ETF-Oxidized + Phenylpropanoate in the cytosol. 3-(aryl)acrylate reductase (EC 1.3.8.15), encoded by OCPOBL_18970.
- ETF-Reduced + (2E)-3-(1H-indol-3-yl)prop-2-enoate => H+ + ETF-Oxidized + 3-(1H-indol-3-yl)propanoate in the cytosol. 3-(aryl)acrylate reductase (EC 1.3.8.15), encoded by OCPOBL_18970.
- 4-Coumarate + ETF-Reduced => H+ + ETF-Oxidized + Phloretate in the cytosol. 3-(aryl)acrylate reductase (EC 1.3.8.15), encoded by OCPOBL_18970.

Genes: OCPOBL_02380, OCPOBL_04985, OCPOBL_18970